Nicotinate and nicotinamide metabolism in Clostridium sp. D5
Subsystem of 556261.0 (lanl/friendlyNets), a genome-scale metabolic model of Clostridium sp. D5. It holds 17 reactions and 15 genes.
The model file names no subsystems; reactions are grouped by the subsystem or pathway that their identifiers have in BiGG, VMH, KEGG or MetaCyc, so a group may be only a fragment of its pathway.

1. NAD+ phosphohydrolase (rxn00076_c0), EC 3.6.1.22, 3.6.1.9
   H2O + NAD -> AMP + 2 H+ + Nicotinamide ribonucleotide  (cytosol)
   Genes: EGB94610.1

2. Nicotinamide ribonucleotide phosphohydrolase (rxn01670_c0), EC 3.1.3.5
   Nicotinamide ribonucleotide + H2O -> N-Ribosylnicotinamide + Phosphate  (cytosol)
   Genes: EGB92291.1

3. N-Ribosylnicotinamide:orthophosphate ribosyltransferase (rxn01646_c0), EC 2.4.2.1
   Phosphate + N-Ribosylnicotinamide <-> H+ + Nicotinamide + Ribose 1-phosphate  (cytosol)
   Genes: EGB91507.1 or EGB91073.1 or EGB90860.1

4. Nicotinamide amidohydrolase (rxn00938_c0), EC 3.5.1.19, 3.5.1.4
   Nicotinamide + H2O -> Niacin + NH3  (cytosol)
   Genes: EGB93725.1

5. nicotinic acid mononucleotide pyrophosphorylase (rxn08981_c0), EC 2.4.2.11, 6.3.4.21
   H2O + ATP + PRPP + Niacin -> ADP + Phosphate + PPi + H+ + Nicotinate ribonucleotide  (cytosol)
   Genes: EGB92810.1

6. Nicotinate D-ribonucleotide phosphohydrolase (rxn02400_c0), EC 3.1.3.5
   Nicotinate ribonucleotide + H2O -> Nicotinate D-ribonucleoside + Phosphate  (cytosol)
   Genes: EGB92291.1

7. Nicotinate D-ribonucleoside:orthophosphate ribosyltransferase (rxn01647_c0), EC 2.4.2.1
   Phosphate + Nicotinate D-ribonucleoside <-> H+ + Niacin + Ribose 1-phosphate  (cytosol)
   Genes: EGB91507.1 or EGB91073.1

8. Nicotinate D-ribonucleotide:diphosphate phosphoribosyltransferase (rxn01265_c0), EC 2.4.2.11
   PPi + Nicotinate ribonucleotide <-> PRPP + Niacin  (cytosol)
   Genes: EGB92810.1

9. Nicotinate-nucleotide:pyrophosphate phosphoribosyltransferase (carboxylating) (rxn02402_c0), EC 2.4.2.19
   H+ + PRPP + Quinolinate -> CO2 + PPi + Nicotinate ribonucleotide  (cytosol)
   Genes: EGB91778.1

10. Nicotinamide-D-ribonucleotide amidohydrolase (rxn01669_c0), EC 3.5.1.42
   H2O + Nicotinamide ribonucleotide <-> NH3 + Nicotinate ribonucleotide  (cytosol)
   Genes: EGB90636.1

11. ATP:nicotinamide-nucleotide adenylyltransferase (rxn02155_c0), EC 2.7.7.1, 2.7.7.18
   ATP + Nicotinate ribonucleotide <-> Deamido-NAD + PPi  (cytosol)
   Genes: EGB92276.1

12. deamido-NAD+:ammonia ligase (AMP-forming) (rxn00138_c0), EC 6.3.1.5, 6.3.5.1
   ATP + NH3 + Deamido-NAD -> NAD + PPi + AMP + 2 H+  (cytosol)
   Genes: EGB94829.1

13. ATP:nicotinamide-nucleotide adenylyltransferase (rxn00105_c0), EC 2.7.7.1, 2.7.7.18
   ATP + Nicotinamide ribonucleotide -> NAD + PPi  (cytosol)
   Genes: EGB94403.1 or EGB92276.1

14. ATP:NAD+ 2'-phosphotransferase (rxn00077_c0), EC 2.7.1.23
   ATP + NAD -> NADP + ADP + H+  (cytosol)
   Genes: EGB90699.1

15. L-aspartate:oxygen oxidoreductase (rxn00338_c0), EC 1.4.3.16
   O2 + L-Aspartate -> H2O2 + H+ + Iminoaspartate  (cytosol)
   Genes: EGB91777.1

16. glycerone phosphate:iminosuccinate alkyltransferase (cyclizing) (rxn02988_c0), EC 2.5.1.72
   Iminoaspartate + Glycerone-phosphate -> Quinolinate + 2 H2O + Phosphate  (cytosol)
   Genes: EGB91776.1

17. L-aspartate:NAD+ oxidoreductase (deaminating) (rxn05119_c0), EC 1.4.1.21
   NAD + L-Aspartate -> NADH + 2 H+ + Iminoaspartate  (cytosol)

Genes: EGB91776.1, EGB92291.1, EGB90636.1, EGB91778.1, EGB93725.1, EGB92276.1, EGB91507.1, EGB91073.1, EGB90860.1, EGB94403.1, EGB92810.1, EGB94610.1, EGB90699.1, EGB91777.1, EGB94829.1